Glycine, serine, alanine, and threonine metabolism in Acidobacterium ailaaui PMMR2
Subsystem of EMBL GEMs Acidobacterium ailaaui PMMR2, a genome-scale metabolic model of Acidobacterium ailaaui PMMR2. It holds 3 reactions and 3 genes.
The model file names no subsystems; reactions are grouped by the subsystem or pathway that their identifiers have in BiGG, VMH, KEGG or MetaCyc, so a group may be only a fragment of its pathway.

reaction | equation | compartment | EC | gene rule | PMID
HSDx | L-Homoserine + NAD+ <-> L-Aspartate 4-semialdehyde + H+ + NADH | cytosol | 1.1.1.3 | WP_026443605.1 | -
L-allo-Threonine Aldolase | L-Allo-threonine -> Acetaldehyde + Glycine | cytosol | 4.1.2.5 | WP_026441756.1 or WP_026442603.1 | -
Threonine aldolase | L-Threonine -> Acetaldehyde + Glycine | cytosol | 4.1.2.5 | WP_026441756.1 or WP_026442603.1 | -